KBase model GCF_000214825.1: Pantothenate and CoA biosynthesis
Organism: Thiomicrospira cyclica ALM1
11 reactions and 7 genes.
The model file names no subsystems; reactions are grouped by the subsystem or pathway that their identifiers have in BiGG, VMH, KEGG or MetaCyc, so a group may be only a fragment of its pathway.

1. CoA:apo-[acyl-carrier-protein] pantetheinephosphotransferase (rxn06023_c0), EC 2.7.8.-, 2.7.8.7
   CoA + apo-ACP ⇌ Adenosine 3-5-bisphosphate + ACP  (cytosol)
   Genes: THICY_RS04535

2. ATP:pantothenate 4'-phosphotransferase (rxn12510_c0), EC 2.7.1.33
   ATP + PAN ⇌ ADP + H+ + 4-phosphopantothenate  (cytosol)
   Genes: THICY_RS01370

3. (R)-4'-Phosphopantothenate:L-cysteine ligase (rxn09177_c0), EC 6.3.2.5
   CTP + L-Cysteine + 4-phosphopantothenate → PPi + CMP + 2 H+ + (R)-4'-Phosphopantothenoyl-L-cysteine  (cytosol)
   Genes: THICY_RS00810

4. N-[(R)-4'-Phosphopantothenoyl]-L-cysteine carboxy-lyase (rxn02341_c0), EC 4.1.1.36
   H+ + (R)-4'-Phosphopantothenoyl-L-cysteine → CO2 + Phosphopantetheine  (cytosol)
   Genes: THICY_RS00810

5. ATP:pantetheine-4'-phosphate adenylyltransferase (rxn02175_c0), EC 2.7.7.3
   ATP + Phosphopantetheine ⇌ PPi + Dephospho-CoA  (cytosol)
   Genes: THICY_RS01415

6. ATP:dephospho-CoA 3'-phosphotransferase (rxn00100_c0), EC 2.7.1.24
   ATP + Dephospho-CoA → ADP + CoA + H+  (cytosol)

7. (R)-4'-Phosphopantothenate:L-cysteine ligase (rxn12512_c0), EC 6.3.2.5, 6.3.2.51
   ATP + L-Cysteine + 4-phosphopantothenate → PPi + AMP + 2 H+ + (R)-4'-Phosphopantothenoyl-L-cysteine  (cytosol)
   Genes: THICY_RS00810

8. (R)-Pantoate:NADP+ 2-oxidoreductase (rxn01790_c0), EC 1.1.1.169
   NADP + Pantoate ⇌ NADPH + H+ + 2-Dehydropantoate  (cytosol)
   Genes: THICY_RS01280

9. 5,10-Methylenetetrahydrofolate:3-methyl-2-oxobutanoate hydroxymethyltransferase (rxn00912_c0), EC 2.1.2.11
   H2O + 3-Methyl-2-oxobutanoate + 5-10-Methylenetetrahydrofolate ⇌ Tetrahydrofolate + 2-Dehydropantoate  (cytosol)
   Genes: THICY_RS06315

10. 2,3-Dihydroxy-3-methylbutanoate:NADP+ oxidoreductase (isomerizing) (rxn02186_c0), EC 1.1.1.86
   NADPH + H+ + ALCTT ⇌ NADP + 2,3-Dihydroxy-isovalerate  (cytosol)
   Genes: THICY_RS01280

11. 2,3-Dihydroxy-3-methylbutanoate hydro-lyase (rxn00898_c0), EC 4.2.1.9
   2,3-Dihydroxy-isovalerate → H2O + 3-Methyl-2-oxobutanoate  (cytosol)
   Genes: THICY_RS01100

Genes: THICY_RS00810, THICY_RS01100, THICY_RS01415, THICY_RS04535, THICY_RS01370, THICY_RS01280, THICY_RS06315